Methane metabolism in an organism or community that the file does not name
Subsystem of Faecalibacterium_0 (cgj-tang/MAMBO_MCMC_run), a genome-scale metabolic model of an organism or community that the file does not name. It holds 3 reactions and 7 genes.
The model file names no subsystems; reactions are grouped by the subsystem or pathway that their identifiers have in BiGG, VMH, KEGG or MetaCyc, so a group may be only a fragment of its pathway.

1. D-Fructose-1,6-bisphosphate D-glyceraldehyde-3-phosphate-lyase (rxn00786_c0), EC 4.1.2.13
   D-fructose-1,6-bisphosphate ⇌ Glycerone-phosphate + Glyceraldehyde3-phosphate  (cytosol_0)
   Genes: kb|g.1372.peg.1681

2. ATP:D-fructose-6-phosphate 1-phosphotransferase (rxn00545_c0), EC 2.7.1.11
   ATP + D-fructose-6-phosphate ⇌ ADP + D-fructose-1,6-bisphosphate  (cytosol_0)
   Genes: (kb|g.1372.peg.886) or (kb|g.1372.peg.1556) or (kb|g.1372.peg.891) or (kb|g.1372.peg.524) or (kb|g.1372.peg.389)

3. D-Fructose-1,6-bisphosphate 1-phosphohydrolase (rxn00549_c0), EC 3.1.3.11
   H2O + D-fructose-1,6-bisphosphate → Phosphate + H+ + D-fructose-6-phosphate  (cytosol_0)
   Genes: kb|g.1372.peg.1866